EMBL GEMs Corynebacterium aurimucosum ATCC 700975, a genome-scale metabolic model of Corynebacterium aurimucosum ATCC 700975: subsystems with one or two reactions
The model file names no subsystems; reactions are grouped by the subsystem or pathway that their identifiers have in BiGG, VMH, KEGG or MetaCyc, so a group may be only a fragment of its pathway.

PHAs Metabolism
1. 3 Hydroxyacyl ACPCoA Transacylase (3HAACOAT140)
   (R)-3-Hydroxytetradecanoyl-[acyl-carrier protein] + CoA <=> Acyl carrier protein + (R)-3-hydroxytetradecanoyl-coa  (cytosol)
2. 3R  3 Hydroxyacyl CoANADP oxidoreductase (RHACOAR140), EC 1.1.1.36
   3-Oxotetradecanoyl-CoA + H+ + NADPH <=> NADP+ + (R)-3-hydroxytetradecanoyl-coa  (cytosol)

Urea cycle and metabolism of amino groups
1. 4-Aminobutyraldehyde:NAD+ oxidoreductase (4ABUTD), EC 1.2.1.3
   4-Aminobutanal + H2O + NADP+ => 4-Aminobutanoate + 2 H+ + NADPH  (cytosol)
   Genes: exaC

Aminosugars metabolism
1. Phosphoacetylglucosamine mutase (ACGAMPM), EC 5.4.2.3
   N-Acetyl-D-glucosamine 6-phosphate <=> N-Acetyl-D-glucosamine 1-phosphate  (cytosol)
   Genes: glmM

Carbohydrate Metabolism
1. Acetolactate decarboxylase (ACLDC), EC 4.1.1.5
   (S)-2-Acetolactate + H+ => CO2 + R Acetoin  (cytosol)
   Genes: budA

Propanoate metabolism
1. Acetyl-CoA synthase (propionate) (ACS2), EC 6.2.1.17
   ATP + CoA + Propionate (n-C3:0) => AMP + Propanoyl-CoA + Diphosphate  (cytosol)
   Genes: CAURI_RS04600
2. Propionyl-CoA carboxylase (PPCOAC), EC 6.4.1.3
   ATP + Bicarbonate + Propanoyl-CoA => ADP + H+ + (S)-Methylmalonyl-CoA + Phosphate  (cytosol)

Alternate Carbon, Butanediol Metabolism
1. Acetoin dehydrogenase (ACTD2)
   CoA + NAD+ + R Acetoin => Acetaldehyde + Acetyl-CoA + H+ + NADH  (cytosol)

Nucleotide Metabolism
1. Adenylate kinase (Inorganic triphosphate) (ADK2), EC 2.7.4.3
   AMP + Inorganic triphosphate <=> ADP + Diphosphate  (cytosol)
   Genes: CAURI_RS02360
2. 5-Methylcytosine aminohydrolase (MCSNAH), EC 3.5.4.1
   H+ + H2O + 5-Methylcytosine <=> Ammonium + Thymine  (cytosol)
   Genes: CAURI_RS00930

Nucleotides
1. Adenylate kinase (d form) (ADKd)
   DAMP + DATP <=> 2 DADP  (cytosol)
2. Sulfate adenylyltransferase (SADT), EC 2.7.7.4
   ATP + H+ + Sulfate => Adenosine 5'-phosphosulfate + Diphosphate  (cytosol)
   Genes: cysD and CAURI_RS12195

Coenzymes and prosthetic groups
1. 4 amino 5 hydroxymethyl 2 methylpyrimidine synthetase (AHMMPS_1)
   5-amino-1-(5-phospho-D-ribosyl)imidazole + H2O => 4-Amino-5-hydroxymethyl-2-methylpyrimidine + Glycolaldehyde + 0.5 O2 + Phosphate  (cytosol)
   Genes: thiC

IMP Biosynthesis
1. Phosphoribosylaminoimidazole carboxylase (AIRCr), EC 4.1.1.21
   5-amino-1-(5-phospho-D-ribosyl)imidazole + CO2 <=> 5-amino-1-(5-phospho-D-ribosyl)imidazole-4-carboxylate + H+  (cytosol)
   Genes: (CAURI_RS03515 and CAURI_RS03065) or (purE and CAURI_RS03065)

Ubiquinone Biosynthesis
1. S-adenosylmethione:2-demthylmenaquinone methyltransferase (menaquinone 8) (AMMQT8)
   2-Demethylmenaquinone 8 + S-Adenosyl-L-methionine + H+ => S-Adenosyl-L-homocysteine + Menaquinol 8  (cytosol)
   Genes: CAURI_RS01900

Alternate Carbon and Nitrogen source, Amines and Polyamines Metabolism
1. Betaine-aldehyde dehydrogenase (BETALDHy), EC 1.2.1.8
   Betaine aldehyde + H2O + NADP+ => Glycine betaine + 2 H+ + NADPH  (cytosol)
   Genes: CAURI_RS00580

Aromatic Compounds Degradation, Toluene Pathway
1. Catechol 2 3 dioxygenase (CAT23DOX), EC 1.13.11.2
   O2 + Catechol => 2-Hydroxymuconate semialdehyde  (cytosol)
   Genes: hpaD
2. 2 hydroxymuconic semi aldehyde (HMSH), EC 3.7.1.9
   H2O + 2-Hydroxymuconate semialdehyde => Formate + 2 H+ + 2-Oxopent-4-enoate  (cytosol)
   Genes: CAURI_RS01255

Other Amino Acid Metabolism
1. Choline dehydrogenase (CHOLD), EC 1.1.1.1
   Choline + NAD+ => Betaine aldehyde + H+ + NADH  (cytosol)
   Genes: betA
2. G glutamyltransferase (GTMLT), EC 2.3.2.2
   L-Alanine + Reduced glutathione => Cys-Gly + 5 L Glutamyl L alanine  (cytosol)

Purine metabolism
1. Deoxyguanosine kinase (DGNSK), EC 2.7.1.113, 2.7.1.145, 2.7.1.74
   ATP + Deoxyguanosine => ADP + DGMP + H+  (cytosol)
2. Nucleoside diphosphate kinase  ATPIDP (NDPK9), EC 2.7.4.6
   ATP + IDP => ADP + ITP  (cytosol)
   Genes: ndk

Glycerolipid metabolism
1. Dihydroxyacetone kinase (DHAK), EC 2.7.1.29
   ATP + Dihydroxyacetone => ADP + Dihydroxyacetone phosphate + H+  (cytosol)
   Genes: CAURI_RS09835
2. D-Glyceraldehyde dehydrogenase (GLYALDDr), EC 1.2.1.3
   D-Glyceraldehyde + H2O + NAD+ => (R)-Glycerate + 2 H+ + NADH  (cytosol)
   Genes: CAURI_RS13000 or exaC

Folate biosynthesis
1. Dihydroneopterin aldolase (DHNPA_1)
   Dihydroneopterin => Glycolaldehyde + 2 Amino 4 hydroxy 6 hydroxymethyl 7 8 dihydropteridine  (cytosol)
2. PABB, EC 2.6.1.85
   Chorismate + Ammonium => 4-amino-4-deoxychorismate + H2O  (cytosol)
   Genes: pabB

UTP/CTP de novo Synthesis
1. DHORD3, EC 1.3.3.1
   (S)-Dihydroorotate + Menaquinone 6 <=> Orotate + Menaquinol 6  (cytosol)
   Genes: CAURI_RS06515

Riboflavin metabolism
1. GTP cyclohydrolase II (GTPCII)
   GTP + 3 H2O => Formate + 2 H+ + Diphosphate + 2 5 Diamino 6 hydroxy 4 5 phosphoribosylamino pyrimidine  (cytosol)
   Genes: CAURI_RS06235
2. Diaminohydroxyphosphoribosylaminopyrimidine deaminase (DHPPDA)
   H+ + H2O + 2 5 Diamino 6 hydroxy 4 5 phosphoribosylamino pyrimidine => 5-Amino-6-(5'-phosphoribosylamino)uracil + Ammonium  (cytosol)
   Genes: ribD

Aromatic Compounds Degradation, B Ketoadipate pathway
1. Dehydroshikimate dehydratase (DHSKDH), EC 4.2.1.118
   3-Dehydroshikimate => H2O + 3,4-Dihydroxybenzoate  (cytosol)
2. VanillinNAD oxidoreductase (VNDH), EC 1.2.1.67
   H2O + NAD+ + Vanillin => 2 H+ + NADH + Vanillate  (cytosol)

Fatty Acid Degradation
1. Fatty acid  CoA ligase  tetradecanoate (FACOAL140)
   ATP + CoA + Tetradecanoate (n-C14:0) => AMP + Diphosphate + Tetradecanoyl-CoA (n-C14:0CoA)  (cytosol)
   Genes: CAURI_RS01580 or CAURI_RS01380

Fatty acid synthesis
1. Fatty acid biosynthesis (n-C14:1) (FASC141ACP)
   Dodecanoyl-ACP (n-C12:0ACP) + 2 H+ + Malonyl-[acyl-carrier protein] + NADPH => Acyl carrier protein + CO2 + H2O + NADP+ + Cis-tetradec-7-enoyl-[acyl-carrier protein] (n-C14:1)  (cytosol)
2. Fatty acid biosynthesis (n-C20:0) (FASC200ACP)
   3 H+ + Malonyl-[acyl-carrier protein] + 2 NADPH + Octadecanoyl-ACP (n-C18:0ACP) => Acyl carrier protein + CO2 + H2O + 2 NADP+ + Eicosanoyl-ACP (n-C20:0)  (cytosol)

Central Metabolism
1. Fumarate reductase / succinate dehydrogenase (irreversible) (periplasmic, membrane potential dissipating) (FRD2rpp)
   Menaquinone 8 [cytosol] + Succinate [cytosol] + 2 H+ [periplasm] => Fumarate [cytosol] + 2 H+ [cytosol] + Menaquinol 8 [cytosol]
   Genes: CAURI_RS01465 and CAURI_RS01460 and CAURI_RS01455
2. Inositol 2-dehydrogenase (INS2D), EC 1.1.1.18
   Myo-Inositol + NAD+ => H+ + NADH + 2-Inosose  (cytosol)

One carbon pool by folate
1. Glycine cleavage complex (GCCb), EC 2.1.2.10
   5,6,7,8-Tetrahydrofolate + S Aminomethyldihydrolipoylprotein => 5,10-Methylenetetrahydrofolate + Ammonium + Dihydrolipolprotein  (cytosol)
   Genes: gcvT

Putative Transporters
1. D-glucarate transport via proton symport, reversible (GLCRt2r)
   D-Glucarate [extracellular space] + H+ [extracellular space] <=> D-Glucarate [cytosol] + H+ [cytosol]

Glutamate metabolism
1. Glutaminase (GLUN), EC 6.3.5.5
   L-Glutamine + H2O => L-Glutamate + Ammonium  (cytosol)
   Genes: CAURI_RS08890 or pabB
2. Glutamate dehydrogenase (NADP) (GLUDy), EC 1.4.1.4
   L-Glutamate + H2O + NADP+ <=> 2-Oxoglutarate + H+ + NADPH + Ammonium  (cytosol)
   Genes: gdhA

Glyoxylate and dicarboxylate metabolism
1. Glyoxylate oxidase (GLXO1)
   Glyoxylate + H2O + NAD+ => 2 H+ + NADH + Oxalate  (cytosol)
   Genes: CAURI_RS13000 or exaC

Glyoxylate Metabolism
1. Glycolate dehydrogenase (NAD) (GLYCLTDx), EC 1.1.1.79
   Glyoxylate + H+ + NADH => Glycolate + NAD+  (cytosol)
   Genes: CAURI_RS09715
2. Glycolate dehydrogenase (NADP) (GLYCLTDy), EC 1.1.1.79
   Glyoxylate + H+ + NADPH => Glycolate + NADP+  (cytosol)
   Genes: CAURI_RS09715

Calvin cycle/Pentose phosphate pathway
1. Glyoxalase I; Ni-dependent (GLYOX_1), EC 4.4.1.5
   (R)-S-Lactoylglutathione <=> Reduced glutathione + Methylglyoxal  (cytosol)

Butanoate metabolism
1. HCO3 equilibration reaction (HCO3E), EC 4.2.1.1
   CO2 + H2O <=> H+ + Bicarbonate  (cytosol)
   Genes: CAURI_RS11645 (can also be spontaneous)

Glycine, serine, alanine, and threonine metabolism
1. HSDx, EC 1.1.1.3
   L-Homoserine + NAD+ <=> L-Aspartate 4-semialdehyde + H+ + NADH  (cytosol)
   Genes: CAURI_RS05505
2. Threonine aldolase (THRAi), EC 4.1.2.5
   L-Threonine => Acetaldehyde + Glycine  (cytosol)
   Genes: CAURI_RS02620

Channel-type facilitator
1. Potassium transport out via proton antiport (Kt3r)
   Potassium [cytosol] + H+ [extracellular space] => H+ [cytosol] + Potassium [extracellular space]
   Genes: CAURI_RS11875 or CAURI_RS11870 or CAURI_RS11865

Starch and sucrose metabolism
1. Alpha glucosidase (MALT), EC 3.2.1.20
   H2O + Maltose => 2 D-Glucose  (cytosol)
   Genes: CAURI_RS05675

Fructose and mannose metabolism
1. Mannose 1 phosphate guanylyltransferase (MAN1PT), EC 2.7.7.13
   GTP + H+ + D-Mannose 1-phosphate => GDP-D-mannose + Diphosphate  (cytosol)
   Genes: manB

1 2 Propanediol Catabolism
1. Methylmalonate-semialdehyde dehydrogenase (propanol) (MMSAD2), EC 1.2.1.87
   CoA + NAD+ + Propanal <=> H+ + NADH + Propanoyl-CoA  (cytosol)
   Genes: CAURI_RS04630

Inositol Metabolism
1. Methylmalonate-semialdehyde dehydrogenase (malonic semialdehyde) (MMSAD3), EC 1.2.1.27
   CoA + Malonate semialdehyde + NAD+ => Acetyl-CoA + CO2 + NADH  (cytosol)
   Genes: CAURI_RS04630

Wood Ljungadhl Pathway
1. 5,10-methylenetetrahydrofolate reductase (Ferredoxin) Electron bifurcating (MTHFR5)
   H+ + 5,10-Methylenetetrahydrofolate + 2 NADH + Ferredoxin (oxidized form 4:2) <=> 5-Methyltetrahydrofolate + 2 NAD+ + Ferredoxin (reduced form 4:2)  (cytosol)

Nicotinate and nicotinamide metabolism
1. NAPRTase (NAPRT), EC 2.4.2.11
   H+ + Nicotinate + 5-Phospho-alpha-D-ribose 1-diphosphate => Nicotinate D-ribonucleotide + Diphosphate  (cytosol)
   Genes: CAURI_RS11030

Other
1. Ammomnium proton dissociation (NH3c)
   H+ + Ammonia <=> Ammonium  (cytosol)
   Genes: none (spontaneous)

NAD Metabolism
1. Nicotinamide ribonucleotide phosphohydrolase (NMNHYD), EC 3.1.3.5
   H2O + NMN => Phosphate + N Ribosylnicotinamide C11H15N2O5  (cytosol)

Biomass and maintenance functions
1. Nucleoside-triphosphatase (ATP) (NTP1), EC 3.6.4.9
   ATP + H2O => ADP + H+ + Phosphate  (cytosol)
   Genes: arc or dnaK or rsgA
2. ATP maintenance requirement (ATPM), EC 3.6.1.15, 3.6.1.3, 3.6.1.5
   ATP + H2O => ADP + H+ + Phosphate  (cytosol)
   Genes: none (spontaneous)

Nitrite metabolism
1. NTRARz
   Nitrate + Reduced thioredoxin => H2O + Nitrite + Oxidized thioredoxin  (cytosol)
   Genes: CAURI_RS07710

Glutathione metabolism
1. 5-Oxoproline amidohydrolase (ATP-hydrolysing) (ir) (OPAH), EC 3.5.2.9
   ATP + 2 H2O + 5-Oxoproline => ADP + L-Glutamate + H+ + Phosphate  (cytosol)
   Genes: CAURI_RS03390 or CAURI_RS03385

Photorespiration/Glyoxylate Degredation
1. Oxalate decarboxylase (OXADC), EC 4.1.1.2
   H+ + Oxalate => CO2 + Formate  (cytosol)

Aromatic Acid Breakdown
1. Phenylacetic acid transport via outer membrane porin (PACt1)
   Phenylacetic acid [extracellular space] <=> Phenylacetic acid [periplasm]

Gluconeogenesis
1. Pyruvate dehydrogenase (lipoamide) (PDHa), EC 1.2.4.1
   H+ + Pyruvate + Lipoamide => CO2 + S-Acetyldihydrolipoamide  (cytosol)
   Genes: lpdA
2. Pyruvate dehydrogenase (dihydrolipoamide) reversible (PDHbr), EC 2.3.1.12
   CoA + S-Acetyldihydrolipoamide <=> Acetyl-CoA + Dihydrolipoamide  (cytosol)

Phenylalanine metabolism
1. L-Phenylalanine carboxy-lyase (PHYCBOXL), EC 4.1.1.53
   H+ + L-Phenylalanine => CO2 + Phenethylamine  (cytosol)
2. Phenethylamine oxidase (PEAMNO), EC 1.4.3.6
   H2O + O2 + Phenethylamine => Hydrogen peroxide + Ammonium + Phenylacetaldehyde  (cytosol)

Respiration
1. Polyphosphate kinase (PPK2r)
   ATP + Diphosphate => ADP + Inorganic triphosphate  (cytosol)
   Genes: WP_010186833.1
2. Polyphosphate kinase (PPKr)
   ATP + Phosphate => ADP + Diphosphate  (cytosol)
   Genes: WP_010186833.1

CoA Biosynthesis
1. 4'-Phosphopantothenate:L-cysteine ligase (PPNCL3), EC 6.3.2.5
   D-4'-Phosphopantothenate + ATP + L-Cysteine => N-((R)-4-Phosphopantothenoyl)-L-cysteine + AMP + H+ + Diphosphate  (cytosol)
   Genes: WP_012715021.1

Vitamin B6 metabolism
1. Pyridoxine oxidase (PYDXNO), EC 1.4.3.5
   O2 + Pyridoxine => Hydrogen peroxide + Pyridoxal  (cytosol)

Raffinose Metabolism
1. Raffinose hydrolyzing enzyme (RAFH), EC 3.2.1.26
   H2O + Raffinose => D-Fructose + Melibiose  (cytosol)
   Genes: CAURI_RS02185

Cofactor Metabolism
1. SHCHCS
   Isochorismate + Succinic semialdehyde => 2-Succinyl-6-hydroxy-2,4-cyclohexadiene-1-carboxylate + Pyruvate  (cytosol)
   Genes: menD
2. SHCHF2
   Fe2+ + Sirohydrochlorin 2 => 2 H+ + Siroheme  (cytosol)
   Genes: cobA

Glycogen and sucrose metabolism
1. Sucrose-phosphate phosphatase (SPP), EC 3.1.3.24
   H2O + Sucrose 6-phosphate => Phosphate + Sucrose  (cytosol)

Alanine, aspartate and glutamate metabolism
1. Serine-pyruvate aminotransferase (SPTc), EC 2.6.1.51
   Pyruvate + L-Serine <=> L-Alanine + Hydroxypyruvate  (cytosol)

Oxidoreduction of electron transfer metabolites
1. Succinyl-coA reductase (NADPH) (SSCOARy), EC 1.2.1.76
   H+ + NADPH + Succinyl-CoA <=> CoA + NADP+ + Succinic semialdehyde  (cytosol)
   Genes: CAURI_RS13020

FUM transport
1. Succinate:fumarate antiporter (SUCFUMt)
   Succinate [cytosol] + Fumarate [extracellular space] <=> Fumarate [cytosol] + Succinate [extracellular space]
   Genes: CAURI_RS06880 or dcuC

Lipopolysaccharide biosynthesis
1. DTDP-4-dehydrorhamnose reductase (TDPDRRr), EC 1.1.1.133
   DTDP-L-rhamnose + NADP+ <=> DTDP-4-dehydro-6-deoxy-L-mannose + H+ + NADPH  (cytosol)
   Genes: CAURI_RS01420

Cofactor and Prosthetic Group Metabolism
1. Hydrogen peroxide reductase (thioredoxin) (THIORDXi), EC 1.11.1.16
   Hydrogen peroxide + Reduced thioredoxin => 2 H2O + Oxidized thioredoxin  (cytosol)
   Genes: (trxA and bcp) or (trxA and bcp)

Tryptophan metabolism
1. Tryptophan transaminase (TRPTA), EC 2.6.1.27
   2-Oxoglutarate + L-Tryptophan <=> L-Glutamate + Indolepyruvate  (cytosol)
   Genes: CAURI_RS09540

Aminosugar metabolism
1. UDP-N-acetyl-D-glucosamine 2-epimerase (Hydrolysis) (UAG2EMA), EC 5.1.3.7
   H2O + UDP-N-acetyl-D-glucosamine => N-Acetyl-D-mannosamine + H+ + UDP  (cytosol)
   Genes: wecB

UREA CYCLE
1. Urease (UREA), EC 3.5.1.5
   2 H+ + H2O + Urea => CO2 + 2 Ammonium  (cytosol)